Exchange and demand reactions in an organism or community that the file does not name
Subsystem of model (segrelab/GEM-atcc27126), a genome-scale metabolic model of an organism or community that the file does not name. It holds 91 reactions.

Boundary reactions, extracellular space, both ways: Adenine; L-Aspartate; Ni2+; Deoxycytidine; Acetate; Acetoacetate; PPi; Thiamin; Inosine; L-Alanine; Glycine; D-Glucose; Na+; L-Threonine; Ca2+; D-Lactate; L-Glutamate; Methanol; Fe-enterochlin; Choline; L-Lactate; Palmitate; Zn2+; Uracil; Fumarate; BET; Uridine; Cl-; Cu2+; Enterobactin; Sulfite; H2O; Formate; Carnitine; Guanosine; Myristic acid; Vitamin B12; D-Alanine; Allantoin; Glycerol; Deoxyadenosine; ocdca; H+; Sulfate; Cd2+; Tetrathionate; NH3; Mg; K+; Cytidine; Molybdate; Thymidine; Ethanol; Xylose; Mn2+; L-Proline; Phosphate; Nitrite; H2; XAN; Galactose; L-Homoserine; (R)-3-Hydroxybutanoate; O2; fe3; Butyrate; CO2; Heme; H2S; Calomide; H2S2O3; Pyruvate; Acetaldehyde; Cytosine; Succinate; Co2+.

Boundary reactions, cytosol, leaves the system: Biomass; glycogen(n-1); S-Adenosyl-4-methylthio-2-oxobutanoate; L-Pipecolate.

Boundary reactions, extracellular space, leaves the system: L-Tyrosine; Glycerol-3-phosphate; L-Leucine; 3-Methyl-2-oxobutanoate; L-Valine; CO; Formamide; NO; p-Cresol; (2S)-2,3-dihydroxypropane-1-sulfonate; Nitrate.